Pathway: Metabolic pathways - Paenibacillus vortex (part 6 of 7)
KEGG pathway pvo01100
Organism: Paenibacillus vortex (Prokaryotes > Bacteria > Bacilli > Paenibacillus)
Genes are placed on KEGG's reference pathway by orthology. The organism may not use every step.

Further reactions
Links Menaquinol and Menaquinone. 2 Menaquinol + Oxygen + n H+ <=> 2 Menaquinone + 2 H2O + n H+ (R09492, EC 7.1.1.5). Catalysed by cytochrome aa3-600 menaquinol oxidase subunit II: PVOR_15084; cytochrome aa3-600 menaquinol oxidase subunit I: PVOR_12300, PVOR_15079; cytochrome aa3-600 menaquinol oxidase subunit III: PVOR_15074; cytochrome aa3-600 menaquinol oxidase subunit IV: PVOR_15069.
Menaquinone <=> Menaquinol. Menaquinone + H+ + NADH <=> Menaquinol + NAD+ (R02964, EC 1.6.5.2). Catalysed by NAD(P)H dehydrogenase (quinone): PVOR_00335; NAD(P)H dehydrogenase (quinone): PVOR_26308.
2-Polyprenyl-6-methoxy-1,4-benzoquinone <=> 2-Polyprenyl-3-methyl-6-methoxy-1,4-benzoquinone. 2-Polyprenyl-6-methoxy-1,4-benzoquinone + S-Adenosyl-L-methionine <=> 2-Polyprenyl-3-methyl-6-methoxy-1,4-benzoquinone + S-Adenosyl-L-homocysteine (R08774). Catalysed by demethylmenaquinone methyltransferase / 2-methoxy-6-polyprenyl-1,4-benzoquinol methylase: PVOR_13514.
Links Ubiquinol and Ubiquinone. 2 Ubiquinol + Oxygen + 4 H+ <=> 2 Ubiquinone + 2 H2O + 4 H+ (R11325, EC 7.1.1.7). Catalysed by cytochrome bd ubiquinol oxidase subunit I: PVOR_00320, PVOR_17609, PVOR_30098; cytochrome bd ubiquinol oxidase subunit II: PVOR_00315, PVOR_17604, PVOR_30093.
Links Ubiquinol and Ubiquinone. 2 Ubiquinol + Oxygen + 8 H+ <=> 2 Ubiquinone + 2 H2O + 8 H+ (R11335, EC 7.1.1.3). Catalysed by cytochrome o ubiquinol oxidase subunit II: PVOR_12295.
meso-2,6-Diaminoheptanedioate <=> UDP-N-acetylmuramoyl-L-alanyl-gamma-D-glutamyl-meso-2,6-diaminopimelate. ATP + UDP-N-acetylmuramoyl-L-alanyl-D-glutamate + meso-2,6-Diaminoheptanedioate <=> ADP + Orthophosphate + UDP-N-acetylmuramoyl-L-alanyl-gamma-D-glutamyl-meso-2,6-diaminopimelate (R02788, EC 6.3.2.13). Catalysed by UDP-N-acetylmuramoyl-L-alanyl-D-glutamate--2,6-diaminopimelate ligase: PVOR_11304, PVOR_21194.
UDP-N-acetylmuramoyl-L-alanyl-gamma-D-glutamyl-meso-2,6-diaminopimelate <=> UDP-N-acetylmuramoyl-L-alanyl-D-glutamyl-6-carboxy-L-lysyl-D-alanyl-D-alanine. ATP + UDP-N-acetylmuramoyl-L-alanyl-gamma-D-glutamyl-meso-2,6-diaminopimelate + D-Alanyl-D-alanine <=> ADP + Orthophosphate + UDP-N-acetylmuramoyl-L-alanyl-D-glutamyl-6-carboxy-L-lysyl-D-alanyl-D-alanine (R04617, EC 6.3.2.10). Catalysed by UDP-N-acetylmuramoyl-tripeptide--D-alanyl-D-alanine ligase: PVOR_11309.
UDP-N-acetylmuramoyl-L-alanyl-D-glutamyl-6-carboxy-L-lysyl-D-alanyl-D-alanine <=> Undecaprenyl-diphospho-N-acetylmuramoyl-L-alanyl-D-glutamyl-meso-2,6-diaminopimeloyl-D-alanyl-D-alanine. UDP-N-acetylmuramoyl-L-alanyl-D-glutamyl-6-carboxy-L-lysyl-D-alanyl-D-alanine + di-trans,poly-cis-Undecaprenyl phosphate <=> UMP + Undecaprenyl-diphospho-N-acetylmuramoyl-L-alanyl-D-glutamyl-meso-2,6-diaminopimeloyl-D-alanyl-D-alanine (R05630, EC 2.7.8.13). Catalysed by phospho-N-acetylmuramoyl-pentapeptide-transferase: PVOR_11314, PVOR_15204.
Undecaprenyl-diphospho-N-acetylmuramoyl-L-alanyl-D-glutamyl-meso-2,6-diaminopimeloyl-D-alanyl-D-alanine <=> Undecaprenyl-diphospho-N-acetylmuramoyl-(N-acetylglucosamine)-L-alanyl-D-glutamyl-meso-2,6-diaminopimeloyl-D-alanyl-D-alanine. Undecaprenyl-diphospho-N-acetylmuramoyl-L-alanyl-D-glutamyl-meso-2,6-diaminopimeloyl-D-alanyl-D-alanine + UDP-N-acetyl-alpha-D-glucosamine <=> Undecaprenyl-diphospho-N-acetylmuramoyl-(N-acetylglucosamine)-L-alanyl-D-glutamyl-meso-2,6-diaminopimeloyl-D-alanyl-D-alanine + UDP (R05032, EC 2.4.1.227). Catalysed by UDP-N-acetylglucosamine--N-acetylmuramyl-(pentapeptide) pyrophosphoryl-undecaprenol N-acetylglucosamine transferase: PVOR_11329, PVOR_17719.
Sucrose <=> D-Glucose + D-Fructose. Sucrose + H2O <=> D-Fructose + D-Glucose (R00801, EC 3.2.1.20, 3.2.1.26). Catalysed by alpha-glucosidase: PVOR_03365, PVOR_05703; beta-fructofuranosidase: PVOR_24399.
alpha,alpha-Trehalose <=> D-Glucose. alpha,alpha-Trehalose + Orthophosphate <=> D-Glucose + beta-D-Glucose 1-phosphate (R02727, EC 2.4.1.64). Catalysed by alpha,alpha-trehalose phosphorylase: PVOR_04698.
alpha,alpha'-Trehalose 6-phosphate <=> D-Glucose. H2O + alpha,alpha'-Trehalose 6-phosphate <=> D-Glucose + D-Glucose 6-phosphate (R00837, EC 3.2.1.93). Catalysed by trehalose-6-phosphate hydrolase: PVOR_16234.
Cellobiose <=> D-Glucose. Cellobiose + H2O <=> 2 D-Glucose (R00306, EC 3.2.1.21). Catalysed by beta-glucosidase: PVOR_04733, PVOR_18659, PVOR_32221.
Cellulose <=> Cellodextrin. Cellulose + H2O <=> Cellulose + Cellodextrin (R11307, EC 3.2.1.4). Catalysed by endoglucanase: PVOR_01170, PVOR_05088, PVOR_08720.
Cellodextrin <=> Cellobiose. Cellodextrin + (n-2) H2O <=> (n-2) D-Glucose + Cellobiose (R02887, EC 3.2.1.21). Catalysed by beta-glucosidase: PVOR_04733, PVOR_18659, PVOR_32221.
Cellodextrin <=> Cellobiose (R11308, EC 3.2.1.4). Catalysed by endoglucanase: PVOR_01170, PVOR_05088, PVOR_08720.
beta-D-Glucoside <=> D-Glucose. beta-D-Glucoside + H2O <=> D-Glucose + ROH (R03527, EC 3.2.1.21). Catalysed by beta-glucosidase: PVOR_04733, PVOR_18659, PVOR_32221.
D-Glucuronolactone <=> D-Glucarate. D-Glucuronolactone + NAD+ + 2 H2O <=> D-Glucarate + NADH + H+ (R02957, EC 1.2.1.3). Catalysed by aldehyde dehydrogenase (NAD+): PVOR_29349.
L-Xylulose <=> L-Xylulose 1-phosphate. ATP + L-Xylulose <=> ADP + L-Xylulose 1-phosphate (R01902, EC 2.7.1.5). Catalysed by rhamnulokinase: PVOR_21079, PVOR_21229.
L-Arabinose <=> L-Ribulose (R01761, EC 5.3.1.4). Catalysed by L-arabinose isomerase: PVOR_10349.
O-Succinyl-L-homoserine <=> 2-Oxobutanoate. O-Succinyl-L-homoserine + H2O <=> 2-Oxobutanoate + Succinate + Ammonia (R00999, EC 2.5.1.48). Catalysed by cystathionine gamma-synthase: PVOR_27380.
O-Succinyl-L-homoserine <=> L-Homocysteine. O-Succinyl-L-homoserine + Hydrogen sulfide <=> L-Homocysteine + Succinate (R01288, EC 2.5.1.48). Catalysed by cystathionine gamma-synthase: PVOR_27380.
Adenosyl cobyrinate hexaamide <=> Adenosyl cobinamide. Adenosyl cobyrinate hexaamide + (R)-1-Aminopropan-2-ol <=> Adenosyl cobinamide + H2O (R05226, EC 3.5.1.90). Catalysed by adenosylcobinamide hydrolase: PVOR_27914.
Indole-3-acetaldehyde <=> Indole-3-acetate. Indole-3-acetaldehyde + NAD+ + H2O <=> Indole-3-acetate + NADH + H+ (R02678, EC 1.2.1.3). Catalysed by aldehyde dehydrogenase (NAD+): PVOR_29349.
(Indol-3-yl)acetamide <=> Indole-3-acetate. (Indol-3-yl)acetamide + H2O <=> Indole-3-acetate + Ammonia (R03096, EC 3.5.1.4). Catalysed by amidase: PVOR_00280, PVOR_00440, PVOR_21044.
3-Hydroxyanthranilate <=> Cinnavalininate. 2 3-Hydroxyanthranilate + 4 Oxygen <=> Cinnavalininate + 2 Superoxide + 2 Hydrogen peroxide + 2 H+ (R02670, EC 1.11.1.6). Catalysed by catalase: PVOR_00120, PVOR_00240, PVOR_01230, PVOR_19789.
Nicotinate D-ribonucleotide <=> Nicotinate. Nicotinate D-ribonucleotide + Diphosphate + ADP + Orthophosphate <=> Nicotinate + 5-Phospho-alpha-D-ribose 1-diphosphate + ATP + H2O + H+ (R01724, EC 6.3.4.21). Catalysed by nicotinate phosphoribosyltransferase: PVOR_22239.
Nicotinate D-ribonucleoside <=> Nicotinate. Nicotinate D-ribonucleoside + Orthophosphate <=> Nicotinate + alpha-D-Ribose 1-phosphate + H+ (R02295, EC 2.4.2.1). Catalysed by purine-nucleoside phosphorylase: PVOR_13214; purine-nucleoside phosphorylase: PVOR_30518.
NAD+ <=> NADP+. ATP + NAD+ <=> ADP + NADP+ (R00104, EC 2.7.1.23). Catalysed by NAD+ kinase: PVOR_29674.
NAD+ <=> Nicotinamide. NAD+ + Histone N6-acetyl-L-lysine + H2O <=> Nicotinamide + Histone-L-lysine + O-Acetyl-ADP-ribose + H+ (R10633, EC 2.3.1.286). Catalysed by NAD-dependent protein deacetylase/lipoamidase: PVOR_10219.
NAD+ <=> Nicotinamide. NAD+ + Protein N6-acetyl-L-lysine + H2O <=> Nicotinamide + Protein lysine + O-Acetyl-ADP-ribose + H+ (R10634, EC 2.3.1.286). Catalysed by NAD-dependent protein deacetylase/lipoamidase: PVOR_10219.
dGDP <=> dGTP. dGTP + Pyruvate <=> dGDP + Phosphoenolpyruvate (R01858, EC 2.7.1.40). Catalysed by pyruvate kinase: PVOR_07795, PVOR_26493.
dGDP <=> dGMP. ATP + dGMP <=> ADP + dGDP (R02090, EC 2.7.4.8). Catalysed by guanylate kinase: gmk.
dCDP <=> dCMP. ATP + dCMP <=> ADP + dCDP (R01665, EC 2.7.4.25). Catalysed by CMP/dCMP kinase: PVOR_13424.
Links Enzyme N6-(lipoyl)lysine + 4-Methyl-2-oxopentanoate and [Dihydrolipoyllysine-residue (2-methylpropanoyl)transferase] S-(3-methylbutanoyl)dihydrolipoyllysine. 4-Methyl-2-oxopentanoate + Enzyme N6-(lipoyl)lysine <=> [Dihydrolipoyllysine-residue (2-methylpropanoyl)transferase] S-(3-methylbutanoyl)dihydrolipoyllysine + CO2 (R01702, EC 1.2.4.4). Catalysed by 2-oxoisovalerate dehydrogenase E1 component subunit alpha: PVOR_13144; 2-oxoisovalerate dehydrogenase E1 component subunit beta: PVOR_13149.
L-Alanine <=> Pyruvate. L-Alanine + NAD+ + H2O <=> Pyruvate + Ammonia + NADH + H+ (R00396, EC 1.4.1.1). Catalysed by alanine dehydrogenase: PVOR_08935.
L-Alanine <=> D-Alanine (R00401, EC 5.1.1.1). Catalysed by alanine racemase: PVOR_28354.
2,3-Dihydroxytoluene <=> 2-Hydroxy-6-keto-2,4-heptadienoate. 2,3-Dihydroxytoluene + Oxygen <=> 2-Hydroxy-6-keto-2,4-heptadienoate (R04089, EC 1.13.11.2). Catalysed by catechol 2,3-dioxygenase: PVOR_27789.
Formate <=> Oxalate. Oxalate <=> Formate + CO2 (R00522, EC 4.1.1.2). Catalysed by oxalate decarboxylase: PVOR_25623.
N(omega)-Hydroxyarginine <=> Nitric oxide. 2 N(omega)-Hydroxyarginine + Reduced flavodoxin + 2 Oxygen <=> 2 L-Citrulline + 2 Nitric oxide + Oxidized flavodoxin + 2 H2O (R11713, EC 1.14.14.47). Catalysed by nitric-oxide synthase, bacterial: PVOR_24934.
4-Guanidinobutanamide <=> 4-Guanidinobutanoate. 4-Guanidinobutanamide + H2O <=> 4-Guanidinobutanoate + Ammonia (R03180, EC 3.5.1.4). Catalysed by amidase: PVOR_00280, PVOR_00440, PVOR_21044.
L-Arginine <=> D-Arginine (R00567, EC 5.1.1.10). Catalysed by amino-acid racemase: PVOR_28584.
L-Arginine <=> N(omega)-Hydroxyarginine. 2 L-Arginine + 2 Reduced flavodoxin + 2 Oxygen <=> 2 N(omega)-Hydroxyarginine + 2 Oxidized flavodoxin + 2 H2O (R11712, EC 1.14.14.47). Catalysed by nitric-oxide synthase, bacterial: PVOR_24934.
L-Citrulline <=> L-Arginine. 2 L-Arginine + 3 Reduced flavodoxin + 4 Oxygen <=> 2 L-Citrulline + 2 Nitric oxide + 3 Oxidized flavodoxin + 4 H2O (R11711, EC 1.14.14.47). Catalysed by nitric-oxide synthase, bacterial: PVOR_24934.
Indole <=> L-Tryptophan. L-Serine + Indole <=> L-Tryptophan + H2O (R00674, EC 4.2.1.20). Catalysed by tryptophan synthase alpha chain: PVOR_13594; tryptophan synthase beta chain: PVOR_13589.
Pyridoxamine phosphate <=> Pyridoxamine. ATP + Pyridoxamine <=> ADP + Pyridoxamine phosphate (R02493, EC 2.7.1.35). Catalysed by pyridoxine kinase: PVOR_30408.
D-Glucono-1,5-lactone <=> beta-D-Glucose. beta-D-Glucose + NAD+ <=> D-Glucono-1,5-lactone + NADH + H+ (R01520, EC 1.1.1.47). Catalysed by glucose 1-dehydrogenase: PVOR_30233.
D-Glucono-1,5-lactone <=> beta-D-Glucose. beta-D-Glucose + NADP+ <=> D-Glucono-1,5-lactone + NADPH + H+ (R01521, EC 1.1.1.47). Catalysed by glucose 1-dehydrogenase: PVOR_30233.
D-Gluconic acid <=> 6-Phospho-D-gluconate. ATP + D-Gluconic acid <=> ADP + 6-Phospho-D-gluconate (R01737, EC 2.7.1.12). Catalysed by gluconokinase: PVOR_02115.
2-Dehydro-3-deoxy-D-gluconate <=> (4S)-4,6-Dihydroxy-2,5-dioxohexanoate. 2-Dehydro-3-deoxy-D-gluconate + NAD+ <=> (4S)-4,6-Dihydroxy-2,5-dioxohexanoate + NADH + H+ (R01542, EC 1.1.1.127). Catalysed by 2-dehydro-3-deoxy-D-gluconate 5-dehydrogenase: PVOR_10299.
O-Phospho-L-serine <=> L-Cysteine. O-Phospho-L-serine + Hydrogen sulfide <=> L-Cysteine + Orthophosphate (R07274, EC 2.5.1.47). Catalysed by cysteine synthase: PVOR_00410, PVOR_02461.
Thiamine <=> 5-(2-Hydroxyethyl)-4-methylthiazole + 4-Amino-5-hydroxymethyl-2-methylpyrimidine. Thiamine + H2O <=> 4-Amino-5-hydroxymethyl-2-methylpyrimidine + 5-(2-Hydroxyethyl)-4-methylthiazole + H+ (R02133, EC 3.5.99.2). Catalysed by thiaminase (transcriptional activator TenA): PVOR_07725.
4-Amino-5-aminomethyl-2-methylpyrimidine <=> 4-Amino-5-hydroxymethyl-2-methylpyrimidine. 4-Amino-5-aminomethyl-2-methylpyrimidine + H2O <=> 4-Amino-5-hydroxymethyl-2-methylpyrimidine + Ammonia (R09993, EC 3.5.99.2). Catalysed by thiaminase (transcriptional activator TenA): PVOR_07725.
Tryptamine <=> Indole-3-acetaldehyde. Tryptamine + H2O + Oxygen <=> Indole-3-acetaldehyde + Ammonia + Hydrogen peroxide (R02173, EC 1.4.3.4). Catalysed by monoamine oxidase: PVOR_05790.
Thymine <=> Thymidine. Thymidine + Orthophosphate <=> Thymine + 2-Deoxy-D-ribose 1-phosphate (R01570, EC 2.4.2.2). Catalysed by pyrimidine-nucleoside phosphorylase: PVOR_30513; purine/pyrimidine-nucleoside phosphorylase: PVOR_28029.
Thymidine <=> dTMP. ATP + Thymidine <=> ADP + dTMP (R01567, EC 2.7.1.21). Catalysed by thymidine kinase: PVOR_20784.
dTTP <=> dTMP. dTTP + H2O <=> dTMP + Diphosphate (R11323, EC 3.6.1.-). Catalysed by nucleoside triphosphate pyrophosphatase: PVOR_09755.
3-Oxopimeloyl-CoA <=> Glutaryl-CoA. 3-Oxopimeloyl-CoA + CoA <=> Glutaryl-CoA + Acetyl-CoA (R05586, EC 2.3.1.16). Catalysed by acetyl-CoA acyltransferase: PVOR_03525.
Biotin <=> Biotinyl-5'-AMP. ATP + Biotin <=> Diphosphate + Biotinyl-5'-AMP (R01074, EC 6.3.4.15). Catalysed by BirA family transcriptional regulator, biotin operon repressor / biotin---[acetyl-CoA-carboxylase] ligase: PVOR_13714.
Biotinyl-5'-AMP <=> Holo-[carboxylase]. Biotinyl-5'-AMP + Apo-[carboxylase] <=> AMP + Holo-[carboxylase] (R05145, EC 6.3.4.15). Catalysed by BirA family transcriptional regulator, biotin operon repressor / biotin---[acetyl-CoA-carboxylase] ligase: PVOR_13714.
Urea <=> HCO3-. Urea + 2 H2O <=> HCO3- + 2 Ammonia (R13420, EC 3.5.1.5). Catalysed by urease subunit alpha: ureC (PVOR_19479); urease subunit gamma/beta: PVOR_19474.
HCO3- <=> CO2. HCO3- + H+ <=> CO2 + H2O (R10092, EC 4.2.1.1). Catalysed by carbonic anhydrase: PVOR_14274.
Starch <=> Dextrin. Starch <=> Dextrin + Maltose (R02112, EC 3.2.1.1, 3.2.1.133). Catalysed by alpha-amylase: PVOR_05373; cyclomaltodextrinase / maltogenic alpha-amylase / neopullulanase: PVOR_05443, PVOR_14704.
Starch <=> Cyclomaltodextrin (R11260, EC 2.4.1.19). Catalysed by cyclomaltodextrin glucanotransferase: PVOR_07070.
Cyclomaltodextrin <=> Maltodextrin. Cyclomaltodextrin + H2O <=> Maltodextrin (R03122, EC 3.2.1.54). Catalysed by cyclomaltodextrinase / maltogenic alpha-amylase / neopullulanase: PVOR_05443, PVOR_14704.
Maltodextrin <=> Maltose. Maltodextrin + H2O <=> Maltose (R11262, EC 3.2.1.1, 3.2.1.133). Catalysed by alpha-amylase: PVOR_05373; cyclomaltodextrinase / maltogenic alpha-amylase / neopullulanase: PVOR_05443, PVOR_14704.
Maltose <=> D-Glucose. Maltose + H2O <=> 2 D-Glucose (R00028, EC 3.2.1.20). Catalysed by alpha-glucosidase: PVOR_03365, PVOR_05703.
Maltose <=> D-Glucose. Maltose + Orthophosphate <=> D-Glucose + beta-D-Glucose 1-phosphate (R01555, EC 2.4.1.8). Catalysed by maltose phosphorylase: PVOR_05358.
S-Adenosyl-L-homocysteine <=> S-Inosyl-L-homocysteine. S-Adenosyl-L-homocysteine + H2O <=> S-Inosyl-L-homocysteine + Ammonia (R00193, EC 3.5.4.28). Catalysed by 5-methylthioadenosine/S-adenosylhomocysteine deaminase: PVOR_13749.
4a-Hydroxytetrahydrobiopterin <=> Dihydrobiopterin. 4a-Hydroxytetrahydrobiopterin <=> Dihydrobiopterin + H2O (R04734, EC 4.2.1.96). Catalysed by 4a-hydroxytetrahydrobiopterin dehydratase: PVOR_02601.
Tetrahydrobiopterin <=> 7,8-Dihydrobiopterin. Tetrahydrobiopterin + NADP+ <=> 7,8-Dihydrobiopterin + NADPH + H+ (R11765, EC 1.5.1.3). Catalysed by dihydrofolate reductase: PVOR_14619.
Naringenin 7-O-beta-D-glucoside <=> Naringin. Naringin + H2O <=> Naringenin 7-O-beta-D-glucoside + beta-L-Rhamnose (R13064, EC 3.2.1.40). Catalysed by alpha-L-rhamnosidase: PVOR_14919.
Naringenin <=> Naringenin 7-O-beta-D-glucoside. Naringenin 7-O-beta-D-glucoside + H2O <=> Naringenin + beta-D-Glucose (R13081, EC 3.2.1.21). Catalysed by beta-glucosidase: PVOR_04733, PVOR_18659, PVOR_32221.
Tyramine <=> 4-Hydroxyphenylacetaldehyde. Tyramine + H2O + Oxygen <=> 4-Hydroxyphenylacetaldehyde + Ammonia + Hydrogen peroxide (R02382, EC 1.4.3.4). Catalysed by monoamine oxidase: PVOR_05790.
Ectoine <=> 5-Hydroxyectoine. Ectoine + 2-Oxoglutarate + Oxygen <=> 5-Hydroxyectoine + Succinate + CO2 (R08050, EC 1.14.11.55). Catalysed by ectoine hydroxylase: PVOR_30643.
(S)-4-Hydroxymandelonitrile <=> Dhurrin. Dhurrin + H2O <=> (S)-4-Hydroxymandelonitrile + beta-D-Glucose (R10035, EC 3.2.1.21). Catalysed by beta-glucosidase: PVOR_04733, PVOR_18659, PVOR_32221.
N-Acylsphingosine <=> Glucosylceramide. Glucosylceramide + H2O <=> D-Glucose + N-Acylsphingosine (R01498, EC 3.2.1.45). Catalysed by glucosylceramidase: PVOR_03330, PVOR_19679.
Galactosylceramide <=> Sulfatide. Sulfatide + H2O <=> Galactosylceramide + Sulfate (R04856, EC 3.1.6.1). Catalysed by arylsulfatase: PVOR_18444.
Reduced FMN <=> FMN. Reduced FMN + NADP+ <=> FMN + NADPH + H+ (R05706, EC 1.5.1.38). Catalysed by FMN reductase: PVOR_05583, PVOR_24539; FMN reductase (NADPH): PVOR_05278.
Reduced FMN <=> Prenylated FMNH2. Dimethylallyl phosphate + Reduced FMN <=> Prenylated FMNH2 + Orthophosphate (R11225, EC 2.5.1.129). Catalysed by flavin prenyltransferase: PVOR_13524.
L-Ribulose 5-phosphate <=> L-Ribulose. ATP + L-Ribulose <=> ADP + L-Ribulose 5-phosphate (R02439, EC 2.7.1.16). Catalysed by L-ribulokinase: PVOR_10364.
S-(Hydroxymethyl)glutathione <=> S-Formylglutathione. S-(Hydroxymethyl)glutathione + NAD+ <=> S-Formylglutathione + NADH + H+ (R06983, EC 1.1.1.284). Catalysed by S-(hydroxymethyl)glutathione dehydrogenase / alcohol dehydrogenase: PVOR_14994, PVOR_17009, PVOR_25783.
Molybdoenzyme molybdenum cofactor <=> Guanylyl molybdenum cofactor. Molybdoenzyme molybdenum cofactor + GTP <=> Guanylyl molybdenum cofactor + Diphosphate (R11581, EC 2.7.7.77). Catalysed by molybdenum cofactor guanylyltransferase: PVOR_32171.
Ureidoacrylate <=> Aminoacrylate. Ureidoacrylate + H2O <=> Aminoacrylate + Carbamate (R09980, EC 3.5.1.110). Catalysed by ureidoacrylate peracid hydrolase: PVOR_10659.
Dopamine <=> 3,4-Dihydroxyphenylacetaldehyde. Dopamine + H2O + Oxygen <=> 3,4-Dihydroxyphenylacetaldehyde + Ammonia + Hydrogen peroxide (R04300, EC 1.4.3.4). Catalysed by monoamine oxidase: PVOR_05790.
Dopamine <=> 3-Methoxytyramine. S-Adenosyl-L-methionine + Dopamine <=> S-Adenosyl-L-homocysteine + 3-Methoxytyramine (R04301, EC 2.1.1.6). Catalysed by catechol O-methyltransferase: PVOR_25643.
3-Methoxytyramine <=> 3-Methoxy-4-hydroxyphenylacetaldehyde. 3-Methoxytyramine + H2O + Oxygen <=> 3-Methoxy-4-hydroxyphenylacetaldehyde + Hydrogen peroxide + Ammonia (R04890, EC 1.4.3.4). Catalysed by monoamine oxidase: PVOR_05790.
Homovanillate <=> 3,4-Dihydroxyphenylacetate. S-Adenosyl-L-methionine + 3,4-Dihydroxyphenylacetate <=> S-Adenosyl-L-homocysteine + Homovanillate (R03304, EC 2.1.1.6). Catalysed by catechol O-methyltransferase: PVOR_25643.
5-Oxoproline <=> L-Glutamate. ATP + 5-Oxoproline + 2 H2O <=> ADP + Orthophosphate + L-Glutamate (R00251, EC 3.5.2.9). Catalysed by 5-oxoprolinase (ATP-hydrolysing) subunit A: PVOR_20569.
Propanoate <=> Propanoyl phosphate. ATP + Propanoate <=> ADP + Propanoyl phosphate (R01353, EC 2.7.2.1). Catalysed by acetate kinase: PVOR_13774.
D-Tagatose 6-phosphate <=> D-Tagatose 1,6-bisphosphate. D-Tagatose 6-phosphate + ATP <=> D-Tagatose 1,6-bisphosphate + ADP (R03236, EC 2.7.1.11). Catalysed by 6-phosphofructokinase 1: PVOR_24779.
D-Tagatose 6-phosphate <=> D-Tagatose 1,6-bisphosphate. CTP + D-Tagatose 6-phosphate <=> CDP + D-Tagatose 1,6-bisphosphate (R03237, EC 2.7.1.11). Catalysed by 6-phosphofructokinase 1: PVOR_24779.
D-Tagatose 6-phosphate <=> D-Tagatose 1,6-bisphosphate. UTP + D-Tagatose 6-phosphate <=> UDP + D-Tagatose 1,6-bisphosphate (R03238, EC 2.7.1.11). Catalysed by 6-phosphofructokinase 1: PVOR_24779.
D-Tagatose 6-phosphate <=> D-Tagatose 1,6-bisphosphate. ITP + D-Tagatose 6-phosphate <=> IDP + D-Tagatose 1,6-bisphosphate (R03239, EC 2.7.1.11). Catalysed by 6-phosphofructokinase 1: PVOR_24779.
myo-Inositol 4-phosphate <=> myo-Inositol. myo-Inositol 4-phosphate + H2O <=> myo-Inositol + Orthophosphate (R01186, EC 3.1.3.25). Catalysed by myo-inositol-1(or 4)-monophosphatase: PVOR_06670.
Glycerone <=> Glycerol. Glycerol + NAD+ <=> Glycerone + NADH + H+ (R01034, EC 1.1.1.6). Catalysed by glycerol dehydrogenase: gldA (PVOR_18434).
4-Aminobutyraldehyde <=> 4-Aminobutanoate. 4-Aminobutyraldehyde + NADP+ + H2O <=> 4-Aminobutanoate + NADPH + H+ (R01986, EC 1.2.1.3). Catalysed by aldehyde dehydrogenase (NAD+): PVOR_29349.
4-Aminobutyraldehyde <=> 4-Aminobutanoate. 4-Aminobutyraldehyde + NAD+ + H2O <=> 4-Aminobutanoate + NADH + H+ (R02549, EC 1.2.1.3). Catalysed by aldehyde dehydrogenase (NAD+): PVOR_29349.
Putrescine <=> N-Acetylputrescine. Acetyl-CoA + Putrescine <=> CoA + N-Acetylputrescine (R01154, EC 2.3.1.57). Catalysed by diamine N-acetyltransferase: PVOR_15444, PVOR_24134.
L-Noradrenaline <=> 3,4-Dihydroxymandelaldehyde. L-Noradrenaline + H2O + Oxygen <=> 3,4-Dihydroxymandelaldehyde + Ammonia + Hydrogen peroxide (R02532, EC 1.4.3.4). Catalysed by monoamine oxidase: PVOR_05790.
3,4-Dihydroxymandelaldehyde <=> L-Adrenaline. L-Adrenaline + H2O + Oxygen <=> 3,4-Dihydroxymandelaldehyde + Methylamine + Hydrogen peroxide (R02919, EC 1.4.3.4). Catalysed by monoamine oxidase: PVOR_05790.
L-Adrenaline <=> L-Metanephrine. S-Adenosyl-L-methionine + L-Adrenaline <=> S-Adenosyl-L-homocysteine + L-Metanephrine (R02920, EC 2.1.1.6). Catalysed by catechol O-methyltransferase: PVOR_25643.
L-Metanephrine <=> 3-Methoxy-4-hydroxyphenylglycolaldehyde. L-Metanephrine + H2O + Oxygen <=> 3-Methoxy-4-hydroxyphenylglycolaldehyde + Hydrogen peroxide + Methylamine (R04894, EC 1.4.3.4). Catalysed by monoamine oxidase: PVOR_05790.
3,4-Dihydroxymandelaldehyde <=> 3,4-Dihydroxyphenylethyleneglycol. 3,4-Dihydroxyphenylethyleneglycol + NAD+ <=> 3,4-Dihydroxymandelaldehyde + NADH + H+ (R04880, EC 1.1.1.1). Catalysed by S-(hydroxymethyl)glutathione dehydrogenase / alcohol dehydrogenase: PVOR_14994, PVOR_17009, PVOR_25783.
3,4-Dihydroxyphenylethyleneglycol <=> 3-Methoxy-4-hydroxyphenylethyleneglycol. S-Adenosyl-L-methionine + 3,4-Dihydroxyphenylethyleneglycol <=> S-Adenosyl-L-homocysteine + 3-Methoxy-4-hydroxyphenylethyleneglycol (R04881, EC 2.1.1.6). Catalysed by catechol O-methyltransferase: PVOR_25643.
3,4-Dihydroxymandelate <=> 3-Methoxy-4-hydroxymandelate. S-Adenosyl-L-methionine + 3,4-Dihydroxymandelate <=> S-Adenosyl-L-homocysteine + 3-Methoxy-4-hydroxymandelate (R04887, EC 2.1.1.6). Catalysed by catechol O-methyltransferase: PVOR_25643.
L-Noradrenaline <=> L-Normetanephrine. S-Adenosyl-L-methionine + L-Noradrenaline <=> S-Adenosyl-L-homocysteine + L-Normetanephrine (R02534, EC 2.1.1.6). Catalysed by catechol O-methyltransferase: PVOR_25643.
L-Normetanephrine <=> 3-Methoxy-4-hydroxyphenylglycolaldehyde. L-Normetanephrine + H2O + Oxygen <=> 3-Methoxy-4-hydroxyphenylglycolaldehyde + Ammonia + Hydrogen peroxide (R04893, EC 1.4.3.4). Catalysed by monoamine oxidase: PVOR_05790.
Creatinine <=> Creatine. Creatinine + H2O <=> Creatine (R01884, EC 3.5.2.10). Catalysed by creatinine amidohydrolase: PVOR_18339.
L-Glutamate 5-semialdehyde <=> L-Glutamate. L-Glutamate 5-semialdehyde + NAD+ + H2O <=> L-Glutamate + NADH + H+ (R00245, EC 1.2.1.88). Catalysed by 1-pyrroline-5-carboxylate dehydrogenase: PVOR_26118.
3'-Phosphoadenylyl sulfate <=> Adenylyl sulfate. 3'-Phosphoadenylyl sulfate + H2O <=> Adenylyl sulfate + Orthophosphate (R00508, EC 3.1.3.7). Catalysed by bifunctional oligoribonuclease and PAP phosphatase NrnA: PVOR_22489.
D-Galactose <=> D-Tagatose (R13545, EC 5.3.1.4). Catalysed by L-arabinose isomerase: PVOR_10349.
Arabinan <=> L-Arabinose. Arabinan + H2O <=> Arabinan + L-Arabinose (R01762, EC 3.2.1.55). Catalysed by alpha-L-arabinofuranosidase: PVOR_06105, PVOR_10389, PVOR_21504.
Lactose <=> alpha-D-Glucose + D-Galactose. Lactose + H2O <=> alpha-D-Glucose + D-Galactose (R01678, EC 3.2.1.23). Catalysed by beta-galactosidase: PVOR_06130.
Raffinose <=> Sucrose. Raffinose + H2O <=> D-Galactose + Sucrose (R01103, EC 3.2.1.22). Catalysed by alpha-galactosidase: PVOR_08855; alpha-galactosidase: PVOR_23949, PVOR_24024, PVOR_24029.
Raffinose <=> Melibiose. Raffinose + H2O <=> Melibiose + D-Fructose (R02410, EC 3.2.1.26). Catalysed by beta-fructofuranosidase: PVOR_24399.
Melibiose <=> D-Glucose. Melibiose + H2O <=> D-Galactose + D-Glucose (R01101, EC 3.2.1.22). Catalysed by alpha-galactosidase: PVOR_08855; alpha-galactosidase: PVOR_23949, PVOR_24024, PVOR_24029.
Stachyose <=> D-Gal alpha 1->6D-Gal alpha 1->6D-Glucose. Stachyose + H2O <=> D-Gal alpha 1->6D-Gal alpha 1->6D-Glucose + D-Fructose (R03635, EC 3.2.1.26). Catalysed by beta-fructofuranosidase: PVOR_24399.
D-Gal alpha 1->6D-Gal alpha 1->6D-Glucose <=> D-Galactose. D-Gal alpha 1->6D-Gal alpha 1->6D-Glucose + H2O <=> D-Galactose + Melibiose (R05549, EC 3.2.1.22). Catalysed by alpha-galactosidase: PVOR_08855; alpha-galactosidase: PVOR_23949, PVOR_24024, PVOR_24029.
Raffinose <=> Stachyose. Stachyose + H2O <=> Raffinose + D-Galactose (R03634, EC 3.2.1.22). Catalysed by alpha-galactosidase: PVOR_08855; alpha-galactosidase: PVOR_23949, PVOR_24024, PVOR_24029.
sn-Glycerol 3-phosphate <=> Glycerone phosphate. sn-Glycerol 3-phosphate + NAD+ <=> Glycerone phosphate + NADH + H+ (R00842, EC 1.1.1.94). Catalysed by glycerol-3-phosphate dehydrogenase (NAD(P)+): PVOR_13449.
sn-Glycerol 3-phosphate <=> Glycerone phosphate. sn-Glycerol 3-phosphate + NADP+ <=> Glycerone phosphate + NADPH + H+ (R00844, EC 1.1.1.94). Catalysed by glycerol-3-phosphate dehydrogenase (NAD(P)+): PVOR_13449.
sn-Glycerol 3-phosphate <=> Glycerol. ATP + Glycerol <=> ADP + sn-Glycerol 3-phosphate (R00847, EC 2.7.1.30). Catalysed by glycerol kinase: PVOR_23319.
sn-Glycerol 3-phosphate <=> Glycerone phosphate. sn-Glycerol 3-phosphate + FAD <=> Glycerone phosphate + FADH2 (R00848, EC 1.1.5.3). Catalysed by glycerol-3-phosphate dehydrogenase: PVOR_23314, PVOR_25036.
sn-Glycerol 3-phosphate <=> 1-Acyl-sn-glycerol 3-phosphate. Acyl phosphate + sn-Glycerol 3-phosphate <=> 1-Acyl-sn-glycerol 3-phosphate + Orthophosphate (R12241, EC 2.3.1.275). Catalysed by acyl phosphate:glycerol-3-phosphate acyltransferase: PVOR_13444.
1,2-Diacyl-sn-glycerol <=> Phosphatidate. ATP + 1,2-Diacyl-sn-glycerol <=> ADP + Phosphatidate (R02240, EC 2.7.1.107). Catalysed by diacylglycerol kinase (ATP): PVOR_07245.
1,2-Diacyl-sn-glycerol <=> 3-D-Glucosyl-1,2-diacylglycerol. UDP-glucose + 1,2-Diacyl-sn-glycerol <=> UDP + 3-D-Glucosyl-1,2-diacylglycerol (R02689, EC 2.4.1.315). Catalysed by processive 1,2-diacylglycerol beta-glucosyltransferase: PVOR_20134, PVOR_27660, PVOR_28959.
3-D-Glucosyl-1,2-diacylglycerol <=> Diglucosyldiacylglycerol. 3-D-Glucosyl-1,2-diacylglycerol + UDP-glucose <=> Diglucosyldiacylglycerol + UDP (R04377, EC 2.4.1.315). Catalysed by processive 1,2-diacylglycerol beta-glucosyltransferase: PVOR_20134, PVOR_27660, PVOR_28959.
Diglucosyldiacylglycerol <=> Glycerophosphoglycoglycerolipid. Phosphatidylglycerol + Diglucosyldiacylglycerol <=> 1,2-Diacyl-sn-glycerol + Glycerophosphoglycoglycerolipid (R05081, EC 2.7.8.20). Catalysed by lipoteichoic acid synthase: PVOR_24879.
alpha-Kojibiosyldiacylglycerol <=> Glycerophosphoglycoglycerolipid. Phosphatidylglycerol + alpha-Kojibiosyldiacylglycerol <=> 1,2-Diacyl-sn-glycerol + Glycerophosphoglycoglycerolipid (R10849, EC 2.7.8.20). Catalysed by lipoteichoic acid synthase: PVOR_24879.
N-Acetyl-D-glucosamine 6-phosphate <=> D-Glucosamine 6-phosphate. N-Acetyl-D-glucosamine 6-phosphate + H2O <=> D-Glucosamine 6-phosphate + Acetate (R02059, EC 3.5.1.25). Catalysed by N-acetylglucosamine-6-phosphate deacetylase: PVOR_05138, PVOR_08115, PVOR_09395.
N-Acetyl-D-glucosamine 6-phosphate <=> N-Acetyl-D-mannosamine 6-phosphate (R02087, EC 5.1.3.9). Catalysed by N-acylglucosamine-6-phosphate 2-epimerase: PVOR_09090.
N-Acetyl-D-glucosamine 6-phosphate <=> N-Acetylmuramic acid 6-phosphate. (R)-Lactate + N-Acetyl-D-glucosamine 6-phosphate <=> N-Acetylmuramic acid 6-phosphate + H2O (R08555, EC 4.2.1.126). Catalysed by N-acetylmuramic acid 6-phosphate etherase: PVOR_30498.
3-(Methylthio)propanoate <=> 1,2-Dihydroxy-5-(methylthio)pent-1-en-3-one. 1,2-Dihydroxy-5-(methylthio)pent-1-en-3-one + Oxygen <=> 3-(Methylthio)propanoate + Formate + CO (R07363, EC 1.13.11.53). Catalysed by 1,2-dihydroxy-3-keto-5-methylthiopentene dioxygenase: PVOR_14439.
Lactosylceramide <=> Globotriaosylceramide. H2O + Globotriaosylceramide <=> D-Galactose + Lactosylceramide (R05961, EC 3.2.1.22). Catalysed by alpha-galactosidase: PVOR_08855; alpha-galactosidase: PVOR_23949, PVOR_24024, PVOR_24029.
Globotriaosylceramide <=> Globoside. H2O + Globoside <=> N-Acetyl-D-galactosamine + Globotriaosylceramide (R05963, EC 3.2.1.52). Catalysed by hexosaminidase: PVOR_03953, PVOR_11735.
GM3 <=> GM2. GM2 + H2O <=> GM3 + N-Acetyl-D-galactosamine (R06004, EC 3.2.1.52). Catalysed by hexosaminidase: PVOR_03953, PVOR_11735.
Pectate <=> 4-(4-Deoxy-alpha-D-gluc-4-enuronosyl)-D-galacturonate. Pectate <=> 4-(4-Deoxy-alpha-D-gluc-4-enuronosyl)-D-galacturonate + Pectate (R02361, EC 4.2.2.2). Catalysed by pectate lyase C: PVOR_08465.
5-Dehydro-4-deoxy-D-glucuronate <=> (4S)-4,6-Dihydroxy-2,5-dioxohexanoate (R04383, EC 5.3.1.17). Catalysed by 4-deoxy-L-threo-5-hexosulose-uronate ketol-isomerase: PVOR_10309.
4-Deoxy-L-threo-hex-4-enopyranuronate <=> 5-Dehydro-4-deoxy-D-glucuronate (R13196, EC 4.2.99.25). Catalysed by unsaturated pyranuronate lyase: PVOR_10554.
CDP-diacylglycerol <=> Phosphatidylglycerophosphate. CDP-diacylglycerol + sn-Glycerol 3-phosphate <=> CMP + Phosphatidylglycerophosphate (R01801, EC 2.7.8.5). Catalysed by CDP-diacylglycerol---glycerol-3-phosphate 3-phosphatidyltransferase: PVOR_22309, PVOR_23709.
Phosphatidylglycerophosphate <=> Phosphatidylglycerol. Phosphatidylglycerophosphate + H2O <=> Phosphatidylglycerol + Orthophosphate (R02029, EC 3.1.3.27). Catalysed by phosphatidylglycerophosphatase: PVOR_10714.
Cardiolipin <=> Phosphatidylglycerol. 2 Phosphatidylglycerol <=> Cardiolipin + Glycerol (R07390, EC 2.7.8.-). Catalysed by cardiolipin synthase A/B: PVOR_28789, PVOR_30713, cls (PVOR_32131).
D-Glucose 6-phosphate <=> D-Glucose. ATP + D-Glucose <=> ADP + D-Glucose 6-phosphate (R00299, EC 2.7.1.2). Catalysed by glucokinase: PVOR_03120, PVOR_09070, PVOR_21119.
D-Glucose 6-phosphate <=> D-Fructose 6-phosphate (R00771, EC 5.3.1.9). Catalysed by glucose-6-phosphate isomerase: PVOR_28014.
Lactosylceramide <=> Glucosylceramide. Lactosylceramide + H2O <=> Glucosylceramide + D-Galactose (R03355, EC 3.2.1.23). Catalysed by beta-galactosidase: PVOR_06130.
